KBase model GCF_001955715.1: Valine, leucine and isoleucine biosynthesis
Organism: Rhodoferax saidenbachensis
9 reactions and 9 genes.
The model file names no subsystems; reactions are grouped by the subsystem or pathway that their identifiers have in BiGG, VMH, KEGG or MetaCyc, so a group may be only a fragment of its pathway.

1. (S)-2-Aceto-2-hydroxybutanoate:NADP+ oxidoreductase (isomerizing) (rxn03436_c0), EC 1.1.1.86, 5.4.99.3
   2-Aceto-2-hydroxybutanoate ⇌ (R)-3-Hydroxy-3-methyl-2-oxopentanoate  (cytosol)
   Genes: RS694_RS07575
   KEGG R05069

2. (R)-2,3-Dihydroxy-3-methylpentanoate:NADP+ oxidoreductase (isomerizing) (rxn03435_c0), EC 1.1.1.86
   NADP + 2,3-Dihydroxy-3-methylvalerate ⇌ NADPH + H+ + (R)-3-Hydroxy-3-methyl-2-oxopentanoate  (cytosol)
   Genes: RS694_RS07575
   KEGG R05068

3. L-Valine:pyruvate aminotransferase (rxn00904_c0), EC 2.6.1.66
   Pyruvate + L-Valine ⇌ L-Alanine + 3-Methyl-2-oxobutanoate  (cytosol)
   Genes: RS694_RS12335
   KEGG R01215

4. acetyl-CoA:3-methyl-2-oxobutanoate C-acetyltransferase (thioester-hydrolysing, carboxymethyl-forming) (rxn00902_c0), EC 2.3.3.13, 4.1.3.12
   H2O + Acetyl-CoA + 3-Methyl-2-oxobutanoate → CoA + H+ + 2-Isopropylmalate  (cytosol)
   Genes: RS694_RS15965 and RS694_RS17685 and RS694_RS07585
   KEGG R01213

5. 2-Isopropylmalate hydro-lyase (rxn02789_c0), EC 4.2.1.33
   2-Isopropylmalate ⇌ H2O + 2-Isopropylmaleate  (cytosol)
   Genes: RS694_RS06335 or RS694_RS06345 or (RS694_RS06335 and RS694_RS06345)
   KEGG R03968

6. 3-Isopropylmalate hydro-lyase (rxn02811_c0), EC 4.2.1.33
   3-Isopropylmalate ⇌ H2O + 2-Isopropylmaleate  (cytosol)
   Genes: RS694_RS06335 or RS694_RS06345 or (RS694_RS06335 and RS694_RS06345)
   KEGG R04001

7. 3-Isopropylmalate:NAD+ oxidoreductase (rxn03062_c0), EC 1.1.1.85
   NAD + 3-Isopropylmalate ⇌ NADH + H+ + 2-isopropyl-3-oxosuccinate  (cytosol)
   Genes: RS694_RS06330
   KEGG R04426

8. (R)-2,3-Dihydroxy-3-methylpentanoate hydro-lyase (rxn03437_c0), EC 4.2.1.9
   2,3-Dihydroxy-3-methylvalerate → H2O + 3MOP  (cytosol)
   Genes: RS694_RS07750
   KEGG R05070

9. (R)-2,3-Dihydroxy-3-methylbutanoate:NADP+ oxidoreductase (isomerizing) (rxn03068_c0), EC 1.1.1.86
   NADP + 2,3-Dihydroxy-isovalerate ⇌ NADPH + H+ + 2-Oxo-3-hydroxyisovalerate  (cytosol)
   Genes: RS694_RS07575
   KEGG R04440